AGORA2 Enterococcus faecalis 182970: Transport, extracellular (part 2 of 2)
Organism: Enterococcus faecalis 182970
172 reactions and 183 genes.

81. Glycyl-L-phenylalanine transport via ABC system
   ATP [cytosol] + Glycylphenylalanine [extracellular space] + H2O [cytosol] → ADP [cytosol] + Glycylphenylalanine [cytosol] + H+ [cytosol] + phosphate [cytosol]
   Genes: (Q9I_RS12065 or Q9I_RS15040) or (Q9I_RS12075 or Q9I_RS15050) or (Q9I_RS15035 or Q9I_RS12070) or (Q9I_RS12090 or Q9I_RS03780 or Q9I_RS17430 or Q9I_RS12490 or Q9I_RS10540 or Q9I_RS16665 or Q9I_RS15135 or Q9I_RS05415 or Q9I_RS15330 or Q9I_RS17945 or Q9I_RS07485 or Q9I_RS15055)
   MetaNetX MNXR29610

82. Glycyl-L-proline transport via ABC system
   ATP [cytosol] + Glycylproline [extracellular space] + H2O [cytosol] → ADP [cytosol] + Glycylproline [cytosol] + H+ [cytosol] + phosphate [cytosol]
   Genes: (Q9I_RS15040 or Q9I_RS12065) or (Q9I_RS12075 or Q9I_RS15050) or (Q9I_RS12070 or Q9I_RS15035) or (Q9I_RS17430 or Q9I_RS12090 or Q9I_RS03780 or Q9I_RS10540 or Q9I_RS16665 or Q9I_RS12490 or Q9I_RS05415 or Q9I_RS15135 or Q9I_RS15055 or Q9I_RS15330 or Q9I_RS17945 or Q9I_RS07485)
   MetaNetX MNXR27780

83. Glycyl-L-tyrosine transport via ABC system
   ATP [cytosol] + Glycyl-L-tyrosine [extracellular space] + H2O [cytosol] → ADP [cytosol] + Glycyl-L-tyrosine [cytosol] + H+ [cytosol] + phosphate [cytosol]
   Genes: (Q9I_RS12065 or Q9I_RS15040) or (Q9I_RS12075 or Q9I_RS15050) or (Q9I_RS15035 or Q9I_RS12070) or (Q9I_RS15055 or Q9I_RS15330 or Q9I_RS17945 or Q9I_RS07485 or Q9I_RS05415 or Q9I_RS15135 or Q9I_RS10540 or Q9I_RS16665 or Q9I_RS12490 or Q9I_RS17430 or Q9I_RS12090 or Q9I_RS03780)
   MetaNetX MNXR29611

84. Glycine Reversible Transport via Proton Symport
   Glycine [extracellular space] + H+ [extracellular space] ⇌ Glycine [cytosol] + H+ [cytosol]
   Genes: 1151194.3.731_7.peg
   MetaNetX MNXR100368

85. guanine transport in via proton symport
   Guanine [extracellular space] + H+ [extracellular space] → Guanine [cytosol] + H+ [cytosol]

86. H2O Transport via Diffusion
   H2O [extracellular space] ⇌ H2O [cytosol]
   MetaNetX MNXR98641

87. Heme transport via ABC system, EC 3.6.3.41
   ATP [cytosol] + H2O [cytosol] + Protoheme [extracellular space] → ADP [cytosol] + H+ [cytosol] + Protoheme [cytosol] + phosphate [cytosol]
   MetaNetX MNXR76153

88. Mercury (Hg+2) ABC transporter
   ATP [cytosol] + H2O [cytosol] + Hg2+ [cytosol] → ADP [cytosol] + H+ [cytosol] + Hg2+ [extracellular space] + phosphate [cytosol]
   Genes: Q9I_RS10080 or Q9I_RS12735 or Q9I_RS12240 or Q9I_RS13955 or Q9I_RS05615
   MetaNetX MNXR2956

89. L-histidine reversible transport via proton symport
   H+ [extracellular space] + L-histidine [extracellular space] ⇌ H+ [cytosol] + L-histidine [cytosol]
   MetaNetX MNXR2972

90. Hydroxymethylpyrimidine transport via ABC
   4-Amino-5-hydroxymethyl-2-methylpyrimidine [extracellular space] + ATP [cytosol] + H2O [cytosol] → 4-Amino-5-hydroxymethyl-2-methylpyrimidine [cytosol] + ADP [cytosol] + H+ [cytosol] + phosphate [cytosol]
   Genes: 1151194.3.1458_29.peg or 1151194.3.1459_26.peg

91. Hypoxanthine Transport
   Hypoxanthine [extracellular space] ⇌ Hypoxanthine [cytosol]
   Genes: Q9I_RS11135 or Q9I_RS15745
   MetaNetX MNXR100749

92. L-isoleucine reversible transport via proton symport
   H+ [extracellular space] + L-isoleucine [extracellular space] ⇌ H+ [cytosol] + L-isoleucine [cytosol]
   Genes: Q9I_RS17280
   MetaNetX MNXR3095

93. lactose transport via ABC system (import)
   ATP [cytosol] + H2O [cytosol] + Lactose [extracellular space] → ADP [cytosol] + H+ [cytosol] + Lactose [cytosol] + phosphate [cytosol]
   MetaNetX MNXR3207

94. L-leucine reversible transport via proton symport
   H+ [extracellular space] + L-leucine [extracellular space] ⇌ H+ [cytosol] + L-leucine [cytosol]
   Genes: Q9I_RS17280
   MetaNetX MNXR3223

95. L-lysine reversible transport via proton symport
   H+ [extracellular space] + L-lysine [extracellular space] ⇌ H+ [cytosol] + L-lysine [cytosol]
   Genes: 1151194.3.2740_25.peg or 1151194.3.2741_27.peg
   MetaNetX MNXR3355

96. L-Lactate Reversible Transport via Proton Symport
   H+ [extracellular space] + L-lactate [extracellular space] ⇌ H+ [cytosol] + L-lactate [cytosol]
   MetaNetX MNXR101277

97. maltohexaose transport via ABC system
   ATP [cytosol] + H2O [cytosol] + Maltohexaose [extracellular space] → ADP [cytosol] + H+ [cytosol] + Maltohexaose [cytosol] + phosphate [cytosol]
   Genes: Q9I_RS05885 or Q9I_RS05890 or Q9I_RS05880
   MetaNetX MNXR55687

98. Maltotriose transport via ABC system, EC 3.6.3
   ATP [cytosol] + H2O [cytosol] + maltotriose [extracellular space] → ADP [cytosol] + H+ [cytosol] + maltotriose [cytosol] + phosphate [cytosol]
   Genes: Q9I_RS05880 and Q9I_RS05890 and unknown gene and Q9I_RS05885
   MetaNetX MNXR55689

99. maltose transport via ABC system, EC 3.6.3.19
   ATP [cytosol] + H2O [cytosol] + Maltose [extracellular space] → ADP [cytosol] + H+ [cytosol] + Maltose [cytosol] + phosphate [cytosol]
   Genes: (Q9I_RS08835 and Q9I_RS08825 and Q9I_RS08830) or Q9I_RS11940 or (Q9I_RS05880 and Q9I_RS05885 and Q9I_RS05890)
   MetaNetX MNXR3403

100. maltose transport via PEP:Pyr PTS
   Maltose [extracellular space] + Phosphoenolpyruvate [cytosol] → Maltose 6-phosphate [cytosol] + Pyruvate [cytosol]
   Genes: Q9I_RS12965 and (Q9I_RS11845 or Q9I_RS16510) and unknown gene and (Q9I_RS16510 or Q9I_RS11845)
   MetaNetX MNXR3404

101. L-malate reversible transport via proton symport
   H+ [extracellular space] + L-malate [extracellular space] ⇌ H+ [cytosol] + L-malate [cytosol]
   MetaNetX MNXR3409

102. mannose transport via ABC transporter
   ATP [cytosol] + H2O [cytosol] + D-Mannose [extracellular space] → ADP [cytosol] + H+ [cytosol] + D-Mannose [cytosol] + phosphate [cytosol]

103. D-mannose transport via PEP:Pyr PTS
   D-Mannose [extracellular space] + Phosphoenolpyruvate [cytosol] → D-Mannose 6-phosphate [cytosol] + Pyruvate [cytosol]
   Genes: (Q9I_RS08095 or Q9I_RS15385 or Q9I_RS14495 or Q9I_RS16485) or (unknown gene and (Q9I_RS15365 or Q9I_RS08110 or Q9I_RS16475) and (Q9I_RS14500 or Q9I_RS08100 or Q9I_RS16480 or Q9I_RS15380) and Q9I_RS12965 and (Q9I_RS16470 or Q9I_RS08105 or Q9I_RS13460 or Q9I_RS15375 or Q9I_RS16475))
   MetaNetX MNXR3429

104. L-methionyl-L-alanine transport via ABC system
   ATP [cytosol] + H2O [cytosol] + L-methionyl-L-alanine [extracellular space] → ADP [cytosol] + H+ [cytosol] + L-methionyl-L-alanine [cytosol] + phosphate [cytosol]
   Genes: (Q9I_RS12065 or Q9I_RS15040) or (Q9I_RS15050 or Q9I_RS12075) or (Q9I_RS15035 or Q9I_RS12070) or (Q9I_RS16665 or Q9I_RS10540 or Q9I_RS12490 or Q9I_RS17430 or Q9I_RS12090 or Q9I_RS03780 or Q9I_RS15055 or Q9I_RS17945 or Q9I_RS07485 or Q9I_RS15330 or Q9I_RS05415 or Q9I_RS15135)
   MetaNetX MNXR79907

105. D-methionine transport via ABC system
   ATP [cytosol] + H2O [cytosol] + D-Methionine [extracellular space] → ADP [cytosol] + H+ [cytosol] + D-Methionine [cytosol] + phosphate [cytosol]
   Genes: unknown gene and (Q9I_RS09655 or Q9I_RS08440) and (Q9I_RS14570 or Q9I_RS09650 or Q9I_RS08435)
   MetaNetX MNXR3489

106. L-methionine S-oxide transport via ABC system
   ATP [cytosol] + H2O [cytosol] + L-Methionine Sulfoxide [extracellular space] → ADP [cytosol] + H+ [cytosol] + L-Methionine Sulfoxide [cytosol] + phosphate [cytosol]
   Genes: unknown gene and (Q9I_RS09655 or Q9I_RS08440) and (Q9I_RS08435 or Q9I_RS14570 or Q9I_RS09650)
   MetaNetX MNXR3496

107. L-methionine R-oxide transport via ABC system
   ATP [cytosol] + H2O [cytosol] + L-methionine-R-sulfoxide [extracellular space] → ADP [cytosol] + H+ [cytosol] + L-methionine-R-sulfoxide [cytosol] + phosphate [cytosol]
   Genes: unknown gene and (Q9I_RS08440 or Q9I_RS09655) and (Q9I_RS08435 or Q9I_RS14570 or Q9I_RS09650)
   MetaNetX MNXR27805

108. L-methionine transport via ABC system
   ATP [cytosol] + H2O [cytosol] + L-methionine [extracellular space] → ADP [cytosol] + H+ [cytosol] + L-methionine [cytosol] + phosphate [cytosol]
   Genes: 1151194.3.1008_28.peg or 1151194.3.1009_27.peg or 1151194.3.1010_26.peg or 1151194.3.1243_25.peg or 1151194.3.2201_23.peg or 1151194.3.2202_24.peg or 1151194.3.2203_25.peg or 1151194.3.734_23.peg or 1151194.3.998_25.peg
   MetaNetX MNXR3503

109. Menaquinone Secretion/ Uptake (Menaquinone 8)
   Menaquinone 8 [cytosol] ⇌ Menaquinone 8 [extracellular space]

110. mannitol transport via PEP:Pyr PTS
   D-Mannitol [extracellular space] + Phosphoenolpyruvate [cytosol] → D-Mannitol 1-phosphate [cytosol] + Pyruvate [cytosol]
   Genes: (Q9I_RS13705 or Q9I_RS13685) and (Q9I_RS13695 or Q9I_RS13680) and Q9I_RS12965 and (Q9I_RS13705 or Q9I_RS13685) and unknown gene
   MetaNetX MNXR38088

111. manganese transport via ABC system, EC 3.6.3.35
   ATP [cytosol] + H2O [cytosol] + Mn2+ [extracellular space] → ADP [cytosol] + H+ [cytosol] + Mn2+ [cytosol] + phosphate [cytosol]
   Genes: (Q9I_RS07710 or Q9I_RS08410) and (Q9I_RS07705 or Q9I_RS08415) and unknown gene and (Q9I_RS08405 or Q9I_RS07715)
   MetaNetX MNXR19986

112. manganese transport in via proton symport
   H+ [extracellular space] + Mn2+ [extracellular space] → H+ [cytosol] + Mn2+ [cytosol]
   Genes: Q9I_RS07875 or Q9I_RS07500
   MetaNetX MNXR69476

113. Menaquinone 7 secretion
   Menaquinone 7 [cytosol] → Menaquinone 7 [extracellular space]

114. Transport of Thf, Extracellular
   5-Methyltetrahydrofolate [cytosol] → 5-Methyltetrahydrofolate [extracellular space]

115. Nicotinic acid transport in via ABC transporter
   ATP [cytosol] + H2O [cytosol] + Nicotinate [extracellular space] → ADP [cytosol] + H+ [cytosol] + Nicotinate [cytosol] + phosphate [cytosol]
   Genes: 1151194.3.1694.peg

116. Sodium Proton Antiporter (H:Na Is 1:1)
   H+ [extracellular space] + Sodium [cytosol] ⇌ H+ [cytosol] + Sodium [extracellular space]
   Genes: (Q9I_RS05100 or Q9I_RS13965) or (unknown gene and (Q9I_RS13965 or Q9I_RS05100))
   MetaNetX MNXR101803

117. Transport of Ammonium ion, EC 3.2.1.18
   Ammonium [extracellular space] ⇌ Ammonium [cytosol]
   MetaNetX MNXR82602

118. NMN permease
   NMN [extracellular space] → NMN [cytosol]
   Genes: 1151194.3.1878_8.peg
   MetaNetX MNXR3830

119. O2 transport in via diffusion
   O2 [extracellular space] → O2 [cytosol]

120. Lead (Pb+2) ABC transporter
   ATP [cytosol] + H2O [cytosol] + Lead [cytosol] → ADP [cytosol] + H+ [cytosol] + Lead [extracellular space] + phosphate [cytosol]
   Genes: Q9I_RS05615 or Q9I_RS13955 or Q9I_RS12240 or Q9I_RS10080 or Q9I_RS12735
   MetaNetX MNXR94339

121. pimelate transport via diffusion, reversible
   Pimelate [extracellular space] ⇌ Pimelate [cytosol]

122. phosphate transport via ABC system, EC 3.6.3.27
   ATP [cytosol] + H2O [cytosol] + phosphate [extracellular space] → ADP [cytosol] + H+ [cytosol] + 2 phosphate [cytosol]
   Genes: (Q9I_RS03965 or Q9I_RS03970) and Q9I_RS03955 and Q9I_RS03960 and (Q9I_RS03950 or Q9I_RS04220)
   MetaNetX MNXR4293

123. Transport of Orthophosphate, EC 3.2.1.18
   H+ [extracellular space] + phosphate [extracellular space] ⇌ H+ [cytosol] + phosphate [cytosol]
   Genes: Q9I_RS09390
   MetaNetX MNXR4295

124. Pantothenate transport via ECF transporter
   ATP [cytosol] + H2O [cytosol] + (R)-Pantothenate [extracellular space] → ADP [cytosol] + H+ [cytosol] + phosphate [cytosol] + (R)-Pantothenate [cytosol]
   Genes: 1151194.3.1355.peg

125. Diphosphate export via proton symport
   H+ [cytosol] + Diphosphate [cytosol] → H+ [extracellular space] + Diphosphate [extracellular space]
   Genes: Q9I_RS09390
   MetaNetX MNXR29077

126. L-proline transport via ABC system
   ATP [cytosol] + H2O [cytosol] + L-proline [extracellular space] → ADP [cytosol] + H+ [cytosol] + phosphate [cytosol] + L-proline [cytosol]
   Genes: Q9I_RS13145 or Q9I_RS13140
   MetaNetX MNXR4453

127. Putrescine-ABC transport, EC 3.6.3.31
   ATP [cytosol] + H2O [cytosol] + Putrescine [extracellular space] → ADP [cytosol] + H+ [cytosol] + phosphate [cytosol] + Putrescine [cytosol]
   Genes: (Q9I_RS06495 or Q9I_RS10205) and unknown genes and (Q9I_RS06505 or Q9I_RS10200) and unknown gene and (Q9I_RS06500 or Q9I_RS10195) and (Q9I_RS10190 or Q9I_RS06490)
   MetaNetX MNXR29076

128. Pyridoxamine transport via ECF transporter
   ATP [cytosol] + H2O [cytosol] + Pyridoxamine [extracellular space] → ADP [cytosol] + H+ [cytosol] + phosphate [cytosol] + Pyridoxamine [cytosol]

129. Pyridoxine transport via ECF transporter
   ATP [cytosol] + H2O [cytosol] + Pyridoxine [extracellular space] → ADP [cytosol] + H+ [cytosol] + phosphate [cytosol] + Pyridoxine [cytosol]

130. Pyridoxal transport via ECF transporter
   ATP [cytosol] + H2O [cytosol] + Pyridoxal [extracellular space] → ADP [cytosol] + H+ [cytosol] + phosphate [cytosol] + Pyridoxal [cytosol]

131. Ubiquinone-8 uptake via ABC transporter
   ATP [cytosol] + H2O [cytosol] + Ubiquinone-8 [extracellular space] → ADP [cytosol] + H+ [cytosol] + phosphate [cytosol] + Ubiquinone-8 [cytosol]

132. beta-glucuronidase reaction product export R406
   R406 [cytosol] → R406 [extracellular space]

133. R788 (Fostamatinib) transport in via proton symport
   H+ [extracellular space] + R788 (Fostamatinib) [extracellular space] → H+ [cytosol] + R788 (Fostamatinib) [cytosol]

134. riboflavin transport in via proton symport
   H+ [extracellular space] + Riboflavin [extracellular space] → H+ [cytosol] + Riboflavin [cytosol]
   Genes: Q9I_RS05260

135. Postulated Transport Reaction
   Riboflavin [extracellular space] ⇌ Riboflavin [cytosol]
   Genes: 1151194.3.471.peg
   MetaNetX MNXR104033

136. salicin transport via PEP:Pyr PTS
   Phosphoenolpyruvate [cytosol] + Salicin [extracellular space] → Pyruvate [cytosol] + Salicin 6-phosphate [cytosol]
   Genes: unknown gene and (Q9I_RS04930 or Q9I_RS09960 or Q9I_RS14085) and (Q9I_RS04930 or Q9I_RS09960 or Q9I_RS14085) and (Q9I_RS04930 or Q9I_RS09960 or Q9I_RS14085) and Q9I_RS12965
   MetaNetX MNXR55898

137. D sorbitol transport via PEPPyr PTS
   Phosphoenolpyruvate [cytosol] + D-glucitol [extracellular space] → Pyruvate [cytosol] + D-Sorbitol 6-phosphate [cytosol]
   Genes: unknown gene and Q9I_RS16085 and Q9I_RS16095 and Q9I_RS16090 and Q9I_RS12965
   MetaNetX MNXR4785

138. L-serine reversible transport via proton symport
   H+ [extracellular space] + L-serine [extracellular space] ⇌ H+ [cytosol] + L-serine [cytosol]
   MetaNetX MNXR104352

139. sulfate transport in via proton symport
   H+ [extracellular space] + sulfate [extracellular space] ⇌ H+ [cytosol] + sulfate [cytosol]
   Genes: Q9I_RS12020 or Q9I_RS15515
   MetaNetX MNXR4870

140. spermidine transport via ABC system, EC 3.6.3.31
   ATP [cytosol] + H2O [cytosol] + Spermidine [extracellular space] → ADP [cytosol] + H+ [cytosol] + phosphate [cytosol] + Spermidine [cytosol]
   Genes: unknown gene and (Q9I_RS10205 or Q9I_RS06495) and unknown genes and (Q9I_RS06490 or Q9I_RS10190) and (Q9I_RS06500 or Q9I_RS10195) and (Q9I_RS06505 or Q9I_RS10200)
   MetaNetX MNXR29075

141. succinate transport via proton symport
   H+ [extracellular space] + Succinate [extracellular space] ⇌ H+ [cytosol] + Succinate [cytosol]
   MetaNetX MNXR4949

142. sucrose transport via PEP:Pyr PTS, EC 2.7.1.69
   Phosphoenolpyruvate [cytosol] + Sucrose [extracellular space] → Pyruvate [cytosol] + Sucrose 6-phosphate [cytosol]
   Genes: (Q9I_RS09355 or Q9I_RS04960) and (Q9I_RS04960 or Q9I_RS09355) and Q9I_RS12965 and unknown gene
   MetaNetX MNXR4963

143. Tetrahydrofolate secretion
   5,6,7,8-Tetrahydrofolate [cytosol] → 5,6,7,8-Tetrahydrofolate [extracellular space]

144. thiamine transport via ABC system
   ATP [cytosol] + H2O [cytosol] + Thiamin [extracellular space] → ADP [cytosol] + H+ [cytosol] + phosphate [cytosol] + Thiamin [cytosol]
   Genes: 1151194.3.2345.peg
   MetaNetX MNXR5051

145. Thiamine Transport in via Proton Antiport
   H+ [cytosol] + Thiamin [extracellular space] ⇌ H+ [extracellular space] + Thiamin [cytosol]
   Genes: Q9I_RS14275
   MetaNetX MNXR104829

146. L-threonine reversible transport via proton symport
   H+ [extracellular space] + L-threonine [extracellular space] ⇌ H+ [cytosol] + L-threonine [cytosol]
   MetaNetX MNXR5067

147. Trimethylamine N-oxide transport via proton symport, reversible
   H+ [extracellular space] + Trimethylamine N-oxide [extracellular space] ⇌ H+ [cytosol] + Trimethylamine N-oxide [cytosol]

148. Trimethylamine transport via proton symport, reversible
   H+ [extracellular space] + trimethylamine [extracellular space] ⇌ H+ [cytosol] + trimethylamine [cytosol]

149. trehalose transport via PEP:Pyr PTS, EC 2.7.1.69
   Phosphoenolpyruvate [cytosol] + Trehalose [extracellular space] → Pyruvate [cytosol] + alpha,alpha-Trehalose 6-phosphate [cytosol]
   Genes: unknown gene and Q9I_RS08785 and Q9I_RS08785 and Q9I_RS12965
   MetaNetX MNXR5126

150. L-tryptophan reversible transport via proton symport
   H+ [extracellular space] + L-tryptophan [extracellular space] ⇌ H+ [cytosol] + L-tryptophan [cytosol]
   MetaNetX MNXR5145

151. Tyramine transport in via proton symport reversible
   H+ [extracellular space] + Tyramine [extracellular space] ⇌ H+ [cytosol] + Tyramine [cytosol]

152. L-tyrosine reversible transport via proton symport
   H+ [extracellular space] + L-tyrosine [extracellular space] ⇌ H+ [cytosol] + L-tyrosine [cytosol]
   Genes: 1151194.3.1980.peg
   MetaNetX MNXR5180

153. uracil transport in via proton symport
   H+ [extracellular space] + uracil [extracellular space] → H+ [cytosol] + uracil [cytosol]
   Genes: Q9I_RS14275 or Q9I_RS04145

154. L-valine reversible transport via proton symport
   H+ [extracellular space] + L-valine [extracellular space] ⇌ H+ [cytosol] + L-valine [cytosol]
   Genes: Q9I_RS17280
   MetaNetX MNXR5323

155. xanthine transport in via proton symport
   H+ [extracellular space] + Xanthine [extracellular space] → H+ [cytosol] + Xanthine [cytosol]
   Genes: 1151194.3.1111.peg

156. zinc transport via ABC system, EC 3.6.3.5
   ATP [cytosol] + H2O [cytosol] + Zinc [extracellular space] → ADP [cytosol] + H+ [cytosol] + phosphate [cytosol] + Zinc [cytosol]
   Genes: Q9I_RS16640 and Q9I_RS16645 and Q9I_RS16635
   MetaNetX MNXR5385

157. Major Facilitator (Mfs) Tcdb:2.A.18.6.3
   L-glutamate [extracellular space] + Sodium [extracellular space] → L-glutamate [cytosol] + Sodium [cytosol]
   Genes: Q9I_RS13795

158. Major Facilitator(MFS) TCDB:2.A.1.14.6
   Chloride [extracellular space] ⇌ Chloride [cytosol]
   Genes: Q9I_RS15500
   MetaNetX MNXR1218

159. 7-Aminoclonazepam transport, reversible, hypothetical reaction
   7-Aminoclonazepam [extracellular space] ⇌ 7-Aminoclonazepam [cytosol]

160. 7-Amino Nitrozepam transport, reversible, hypothetical reaction
   7-Amino Nitrozepam [extracellular space] ⇌ 7-Amino Nitrozepam [cytosol]

161. Chloramphenicol transport, reversible, hypothetical reaction
   Chloramphenicol [extracellular space] ⇌ Chloramphenicol [cytosol]

162. Clonazepam transport, reversible, hypothetical reaction
   Clonazepam [extracellular space] ⇌ Clonazepam [cytosol]

163. Nitrosochloramphenicol transport, reversible, hypothetical reaction
   Nitrosochloramphenicol [extracellular space] ⇌ Nitrosochloramphenicol [cytosol]

164. Nitrazepam transport, reversible, hypothetical reaction
   Nitrazepam, Benzalin, Neozepam [extracellular space] ⇌ Nitrazepam, Benzalin, Neozepam [cytosol]

165. Copper transport via ABC system, EC 3.6.3.4
   ATP [cytosol] + Cu2+ [extracellular space] + H2O [cytosol] → ADP [cytosol] + Cu2+ [cytosol] + H+ [cytosol] + phosphate [cytosol]
   Genes: Q9I_RS05615 or Q9I_RS13955 or Q9I_RS12240 or Q9I_RS10080 or Q9I_RS12735
   MetaNetX MNXR19990

166. Copper export via ATPase, EC 3.6.3, 3.6.3.4
   ATP [cytosol] + Cu2+ [cytosol] + H2O [cytosol] → ADP [cytosol] + Cu2+ [extracellular space] + H+ [cytosol] + phosphate [cytosol]
   Genes: Q9I_RS13955 or Q9I_RS05615 or Q9I_RS12240 or Q9I_RS10080 or Q9I_RS12735
   MetaNetX MNXR19990

167. potassium transport via uniport reversible (facilitated diffusion)
   potassium [extracellular space] ⇌ potassium [cytosol]
   MetaNetX MNXR3189

168. potassium proton antiporter irreversible
   H+ [extracellular space] + potassium [cytosol] → H+ [cytosol] + potassium [extracellular space]
   Genes: Q9I_RS13970 or Q9I_RS15885

169. magnesium transport via ABC system, EC 3.6.3.2
   ATP [cytosol] + H2O [cytosol] + magnesium [extracellular space] → ADP [cytosol] + H+ [cytosol] + magnesium [cytosol] + phosphate [cytosol]
   MetaNetX MNXR3513

170. magnesium transport in/out via permease (no H+)
   magnesium [cytosol] ⇌ magnesium [extracellular space]
   Genes: Q9I_RS11410
   MetaNetX MNXR3516

171. D-ribose transport out via ABC system
   ATP [cytosol] + H2O [cytosol] + D-ribose [cytosol] → ADP [cytosol] + H+ [cytosol] + phosphate [cytosol] + D-ribose [extracellular space]
   Genes: unknown genes and Q9I_RS15720 and unknown gene
   MetaNetX MNXR69860

172. D-ribose transport via ABC system, EC 3.6.3.17
   ATP [cytosol] + H2O [cytosol] + D-ribose [extracellular space] → ADP [cytosol] + H+ [cytosol] + phosphate [cytosol] + D-ribose [cytosol]
   Genes: unknown genes and Q9I_RS15720 and unknown gene) or Q9I_RS15725
   MetaNetX MNXR69860